One subsystem of Lactobacillus plantarum strain RI-190 (Tjmoutinho/Lactobacillus), a genome-scale metabolic model of Lactiplantibacillus plantarum: 8 reactions and 14 genes.
The model file names no subsystems; reactions are grouped by the subsystem or pathway that their identifiers have in BiGG, VMH, KEGG or MetaCyc, so a group may be only a fragment of its pathway.

1. (S)-2-Methyl-3-oxopropanoyl-CoA:pyruvate carboxyltransferase, EC 2.1.3.1
   Pyruvate + D-methylmalonyl-CoA ⇌ Oxaloacetate + Propionyl-CoA  (cytosol)
   Genes: 1590_._361_._peg_._1580

2. Malonyl-CoA:pyruvate carboxytransferase, EC 2.1.3.1
   Pyruvate + Malonyl-CoA ⇌ Acetyl-CoA + Oxaloacetate  (cytosol)
   Genes: 1590_._361_._peg_._1580

3. propanoyl-CoA:formate C-propanoyltransferase, EC 2.3.1.-, 2.3.1.54
   CoA + 2-Oxobutyrate ⇌ Formate + Propionyl-CoA  (cytosol)
   Genes: 1590_._361_._peg_._1662 or 1590_._361_._peg_._2752

4. propanoyl-CoA:phosphate propanoyltransferase, EC 2.3.1.-, 2.3.1.222, 2.3.1.8
   Phosphate + Propionyl-CoA ⇌ CoA + Propionyl phosphate  (cytosol)
   Genes: 1590_._361_._peg_._52

5. ATP:propanoate phosphotransferase, EC 2.7.2.1, 2.7.2.15
   ATP + Propionate ⇌ ADP + Propionyl phosphate  (cytosol)
   Genes: 1590_._361_._peg_._1371 or 1590_._361_._peg_._1455 or 1590_._361_._peg_._320

6. 3-oxopropanoate:NADP+ oxidoreductase (CoA-malonylating), EC 1.2.1.-, 1.2.1.18, 1.2.1.75
   NADP + CoA + 3-Oxopropanoate ⇌ NADPH + H+ + Malonyl-CoA  (cytosol)
   Genes: 1590_._361_._peg_._1684

7. Propane-1,3-diol:NAD+ 1-oxidoreductase, EC 1.1.1.1, 1.1.1.202
   NADH + H+ + Propanal ⇌ NAD + Optal  (cytosol)
   Genes: 1590_._361_._peg_._2729

8. 2-Hydroxybutyrate:NAD+ oxidoreductase, EC 1.1.1.27
   NAD + 2-Hydroxybutyrate ⇌ NADH + H+ + 2-Oxobutyrate  (cytosol)
   Genes: 1590_._361_._peg_._1184 or 1590_._361_._peg_._1496 or 1590_._361_._peg_._22 or 1590_._361_._peg_._2233 or 1590_._361_._peg_._2356

Genes: 1590_._361_._peg_._1580, 1590_._361_._peg_._1662, 1590_._361_._peg_._2752, 1590_._361_._peg_._1684, 1590_._361_._peg_._52, 1590_._361_._peg_._1371, 1590_._361_._peg_._1455, 1590_._361_._peg_._320, 1590_._361_._peg_._2729, 1590_._361_._peg_._1184, 1590_._361_._peg_._1496, 1590_._361_._peg_._22, 1590_._361_._peg_._2233, 1590_._361_._peg_._2356

Subsystem: Propanoate metabolism